SRR9222366.asm1 (Gibbons-Lab/2021_microbiome_course_data): Purine metabolism
Organism: an organism or community that the file does not name
15 reactions and 12 genes.
The model file names no subsystems; reactions are grouped by the subsystem or pathway that their identifiers have in BiGG, VMH, KEGG or MetaCyc, so a group may be only a fragment of its pathway.

- DGDP + H+ + Phosphoenolpyruvate -> DGTP + Pyruvate in the cytosol. DGTP:pyruvate 2-O-phosphotransferase, cytosol (EC 2.7.1.40), encoded by k79_1736_1 or k79_4552_3.
- ATP + Reduced FMN -> DATP + FMN C17H19N4O9P + H2O in the cytosol. ANTDR, encoded by k79_1075_2.
- ADP + ATP + 4 H+ -> P1,P3-Bis(5-adenosyl) triphosphate + Diphosphate in the cytosol. AP3S, encoded by k79_1164_18.
- H2O + P1,P3-Bis(5-adenosyl) triphosphate -> ADP + AMP + 5 H+ in the cytosol. TPHAP, no gene assigned.
- Allantoate + H2O <-> (-)-Ureidoglycolate + Urea in the cytosol. ATAH_1, no gene assigned.
- ATP + Deoxyadenosine -> ADP + DAMP + H+ in the cytosol. Deoxyadenosine kinase (EC 2.7.1.145, 2.7.1.74, 2.7.1.76), encoded by k79_5149_11.
- ATP + Deoxyguanosine -> ADP + DGMP + H+ in the cytosol. Deoxyguanosine kinase (EC 2.7.1.113, 2.7.1.145, 2.7.1.74), encoded by k79_5080_15 or k79_5149_11 or k79_5149_12.
- ATP + GTP + 6 H+ -> AMP + PppGpp in the cytosol. GDPDPKE, encoded by k79_6860_2 or k79_7041_8.
- H2O + PppGpp -> 8 H+ + Phosphate + Guanosine 3',5'-bis(diphosphate) in the cytosol. GDTPR, encoded by k79_6860_2 or k79_8819_2.
- H2O + PppGpp -> GTP + 7 H+ + Diphosphate in the cytosol. PPGPPDPE, encoded by k79_7041_8.
- Guanosine + H2O -> Guanine + D-Ribose in the cytosol. Ribosylpyrimidine nucleosidase (EC 3.2.2.1, 3.2.2.8), encoded by k79_8381_1.
- ATP + IDP <-> ADP + ITP in the cytosol. Nucleoside diphosphate kinase  ATPIDP (EC 2.7.4.6), encoded by k79_2416_12.
- 2-Deoxy-D-ribose 1-phosphate + 2 H+ <-> 2-deoxy-alpha-D-ribose 1-phosphate in the cytosol. R1PI, no gene assigned.
- Reduced FMN + GTP -> DGTP + FMN C17H19N4O9P + H2O in the cytosol. RNTR2_2, encoded by k79_1075_2.
- DADP + H+ + Phosphoenolpyruvate -> DATP + Pyruvate in the cytosol. DATP:pyruvate O2-phosphotransferase Purine metabolism EC:2.7.1.40, encoded by k79_1736_1 or k79_4552_3.